# Cardiolipin Biosynthesis CL(8:0/10:0/12:0/14:0) (SMP0667048)

Organism: Rattus norvegicus
Category: Metabolite Pathway / Metabolic
Propagated by homology from SMP0226183

## Summary
Cardiolipin (CL) is an important component of the inner mitochondrial membrane where it constitutes about 20% of the total lipid composition. It is essential for the optimal function of numerous enzymes that are involved in mitochondrial energy metabolism (Wikipedia). Cardiolipin biosynthesis occurs mainly in the mitochondria, but there also exists an alternative synthesis route for CDP-diacylglycerol that takes place in the endoplasmic reticulum. This second route may supplement this pathway. All membrane-localized enzymes are coloured dark green in the image. First, dihydroxyacetone phosphate (or glycerone phosphate) from glycolysis is used by the cytosolic enzyme glycerol-3-phosphate dehydrogenase [NAD(+)] to synthesize sn-glycerol 3-phosphate. Second, the mitochondrial outer membrane enzyme glycerol-3-phosphate acyltransferase esterifies an acyl-group to the sn-1 position of sn-glycerol 3-phosphate to form 1-acyl-sn-glycerol 3-phosphate (lysophosphatidic acid or LPA). Third, the enzyme 1-acyl-sn-glycerol-3-phosphate acyltransferase converts LPA into phosphatidic acid (PA or 1,2-diacyl-sn-glycerol 3-phosphate) by esterifying an acyl-group to the sn-2 position of the glycerol backbone. PA is then transferred to the inner mitochondrial membrane to continue cardiolipin synthesis. Fourth, magnesium-dependent phosphatidate cytidylyltransferase catalyzes the conversion of PA into CDP-diacylglycerol. Fifth, CDP-diacylglycerol--glycerol-3-phosphate 3-phosphatidyltransferase synthesizes phosphatidylglycerophosphate (PGP). Sixth, phosphatidylglycerophosphatase and protein-tyrosine phosphatase dephosphorylates PGP to form phosphatidylglycerol (PG). Last, cardiolipin synthase catalyzes the synthesis of cardiolipin by transferring a phosphatidyl group from a second CDP-diacylglycerol to PG. It requires a divalent metal cation cofactor.

## References
PMID 15057822, PMID 22673903, PMID 15489334, PMID 15632090